A KEGG organism pathway
Organism: Jeongeupia sp. USM3 (Prokaryotes > Bacteria > Betaproteobacteria > Jeongeupia)
The steps and any description are KEGG's general ones. This genome's genes are matched to them by orthology.
Only part of this genome's gene assignments is listed here.

Reactions
  Succinate + Quinone => Fumarate + Hydroquinone. Quinone + Succinate <=> Hydroquinone + Fumarate (R02164, EC 1.3.5.1). Catalysed by succinate dehydrogenase flavoprotein subunit: BJP62_00885; succinate dehydrogenase iron-sulfur subunit: BJP62_00890.
  Ubiquinone + NADH + H+ => Ubiquinol + NAD+. Ubiquinone + NADH + H+ + 4 H+ <=> Ubiquinol + NAD+ + 4 H+ (R11945, EC 7.1.1.2). Catalysed by NADH-quinone oxidoreductase subunit A: BJP62_15750; NADH-quinone oxidoreductase subunit B: BJP62_15755; NADH-quinone oxidoreductase subunit C: BJP62_15760; NADH-quinone oxidoreductase subunit D: BJP62_15765; NADH-quinone oxidoreductase subunit E: BJP62_15770; NADH-quinone oxidoreductase subunit F: BJP62_15775; NADH-quinone oxidoreductase subunit G: BJP62_15780; NADH-quinone oxidoreductase subunit H: BJP62_15785; NADH-quinone oxidoreductase subunit I: BJP62_15790; NADH-quinone oxidoreductase subunit J: BJP62_15795; NADH-quinone oxidoreductase subunit K: BJP62_15800; NADH-quinone oxidoreductase subunit L: BJP62_15805; NADH-quinone oxidoreductase subunit M: BJP62_15810; NADH-quinone oxidoreductase subunit N: BJP62_15815.

Other genes on the map
  BJP62_02305: cytochrome-c oxidase, cbb3-type subunit I [K00404; EC 7.1.1.9]
  BJP62_13100: ubiquinol-cytochrome c reductase iron-sulfur subunit [K00411; EC 7.1.1.8]
  BJP62_13090: cytochrome c1 [K00413]
  BJP62_05505: cyd operon protein YbgT [K00424; EC 7.1.1.7]
  BJP62_05515: cytochrome d terminal oxidase subunit 1 [K00425; EC 7.1.1.7]
  BJP62_06675: hypothetical protein [K00425; EC 7.1.1.7]
  BJP62_06670: cytochrome d ubiquinol oxidase subunit II [K00426; EC 7.1.1.7]
  BJP62_10705: RNA degradosome polyphosphate kinase [K00937; EC 2.7.4.1]
  BJP62_05885: inorganic pyrophosphatase [K01507; EC 3.6.1.1]
  BJP62_10755: F0F1 ATP synthase subunit alpha [K02111; EC 7.1.2.2, 7.2.2.1]
  BJP62_10745: F0F1 ATP synthase subunit beta [K02112; EC 7.1.2.2, 7.2.2.1]
  BJP62_10750: F0F1 ATP synthase subunit gamma [K02115]
  BJP62_10375: protoheme IX farnesyltransferase [K02257; EC 2.5.1.141]
  BJP62_10340: hypothetical protein [K02258]
  BJP62_10370: heme A synthase [K02259; EC 1.17.99.9]
  BJP62_03010: cytochrome c oxidase subunit I [K02274; EC 7.1.1.9]
  BJP62_10335: cytochrome c oxidase subunit I [K02274; EC 7.1.1.9]
  BJP62_03005: cytochrome B [K02275; EC 7.1.1.9]
  BJP62_10330: cytochrome c oxidase subunit II [K02275; EC 7.1.1.9]
  BJP62_03015: hypothetical protein [K02276; EC 7.1.1.9]
  BJP62_03020: bb3-type cytochrome oxidase subunit IV [K02276; EC 7.1.1.9]
  BJP62_10350: cytochrome c oxidase subunit 3 [K02276; EC 7.1.1.9]
  BJP62_03025: cytochrome C oxidase subunit IV [K02277; EC 7.1.1.9]
  BJP62_12205: FAD-dependent oxidoreductase [K03885; EC 1.6.5.9]

This pathway is Oxidative phosphorylation - Jeongeupia sp. USM3.
KEGG pathway jeu00190
Class: Metabolism > Energy metabolism

Modules complete in this genome
  Cytochrome c oxidase, cbb3-type (M00156)
  Cytochrome bd ubiquinol oxidase (M00153)
  NADH:quinone oxidoreductase, prokaryotes (M00144)
  Succinate dehydrogenase, prokaryotes (M00149)
  Cytochrome bc1 complex respiratory unit (M00151)
  Cytochrome c oxidase, prokaryotes (M00155)
  F-type ATPase, prokaryotes and chloroplasts (M00157)
